EMBL GEMs Paenibacillus senegalensis JC66 type strain JC66: genome-scale metabolic model of Paenibacillus senegalensis JC66 type strain JC66
Built automatically with CarveMe from the RefSeq genome (Machado et al. 2018, PMID 30192979).

The model has 1443 reactions, 1073 metabolites and 803 genes. Metabolites by compartment: cytosol 758, periplasm 158, extracellular space 157.
The model file names no subsystems; reactions are grouped by the subsystem or pathway that their identifiers have in BiGG, VMH, KEGG or MetaCyc, so a group may be only a fragment of its pathway.

Subsystems (reactions, genes):
- Exchange and demand reactions: 157, 0
- Glycerophospholipid metabolism: 113, 14
- Transport, Inner Membrane: 105, 50
- Cofactor and Prosthetic Group Biosynthesis: 105, 104
- Cell Envelope Biosynthesis: 102, 57
- Alternate Carbon Metabolism: 92, 89
- Nucleotide Salvage Pathway: 76, 45
- Transport: 75, 94
- Transport, Outer Membrane Porin: 66, 2
- Inorganic Ion Transport and Metabolism: 31, 14
- Arginine and proline metabolism: 29, 34
- Transport, extracellular: 29, 27
- Purine and Pyrimidine Biosynthesis: 24, 29
- Membrane Lipid Metabolism: 23, 11
- Tyrosine, Tryptophan, and Phenylalanine Metabolism: 21, 31
- Amino acids and related molecules: 20, 16
- Glycolysis / Gluconeogenesis: 20, 31
- Methionine Metabolism: 18, 12
- Transport, Outer Membrane: 16, 2
- Valine, leucine, and isoleucine metabolism: 15, 14
- Cysteine Metabolism: 14, 16
- Reactions with no subsystem: 14, 12
- Threonine and Lysine Metabolism: 13, 18
- Pentose phosphate pathway: 13, 18
- Oxidative Phosphorylation: 13, 20
- Nucleotides and nucleic acids: 11, 6
- Murein Recycling: 11, 10
- Citric Acid Cycle: 10, 14
- Amino Acid Metabolism: 9, 7
- Folate Metabolism: 9, 9
- Histidine metabolism: 9, 10
- Glycine and Serine Metabolism: 8, 11
- Pyruvate metabolism: 7, 5
- Carbohydrates and related molecules: 7, 7
- Sulfur metabolism: 6, 2
- Vitamins and Cofactor Biosynthesis: 6, 6
- Glutamate metabolism: 6, 8
- NAD Metabolism: 6, 4
- Aromatic Compounds Degradation, B Ketoadipate pathway: 5, 2
- Alanine and Aspartate Metabolism: 5, 11
- Fatty Acid Metabolism: 5, 0
- Nitrogen metabolism: 5, 2
- Nucleotide Metabolism: 4, 4
- Methylglyoxal Metabolism: 4, 6
- 4 hydroxyphenylacetate catabolism: 4, 2
- Fructose and mannose metabolism: 4, 8
- Aromatic Acid Breakdown: 3, 2
- Pyrimidine metabolism: 3, 3
- Pyrimidine catabolism: 3, 1
- Membrane bioenergetics: 3, 4
- Galactose metabolism: 3, 1
- Glyoxylate and dicarboxylate metabolism: 3, 3
- Glyoxylate Metabolism: 3, 2
- Mannan Metabolism: 3, 1
- Murein Biosynthesis: 3, 3
- Anaplerotic Reactions: 3, 4
- Valine, leucine and isoleucine degradation: 3, 4
- PHAs Metabolism: 2, 1
- Nucleotides: 2, 2
- Coenzymes and prosthetic groups: 2, 2
- Glycerolipid metabolism: 2, 3
- Butanoate metabolism: 2, 2
- Aromatic Compound degradation: 2, 1
- Fatty acid synthesis: 2, 0
- Secondary transporters: 2, 0
- Folate biosynthesis: 2, 2
- Riboflavin metabolism: 2, 2
- Fatty acid activation: 2, 1
- Energy Metabolism: 2, 0
- Central Metabolism: 2, 5
- Biomass and maintenance functions: 2, 3
- TCA cycle: 2, 3
- Gluconeogenesis: 2, 0
- Glycogen and sucrose metabolism: 2, 1
- Vitamins & Cofactor Biosynthesis: 1, 1
- Propanoate metabolism: 1, 1
- Purine metabolism (De novo): 1, 2
- Stickland Reaction: 1, 1
- Other Amino Acid Metabolism: 1, 1
- Fatty Acid Degradation: 1, 1
- Phosphate and sulfur: 1, 0
- Respiratory chain: 1, 0
- Glycine, serine and threonine metabolism: 1, 2
- One carbon pool by folate: 1, 1
- Calvin cycle/Pentose phosphate pathway: 1, 1
- Tyrosine metabolism: 1, 2
- Channel-type facilitator: 1, 6
- Starch and sucrose metabolism: 1, 0
- Nicotinate and nicotinamide metabolism: 1, 1
- Purine metabolism: 1, 1
- Photorespiration/Glyoxylate Degredation: 1, 1
- Vitamin B6 metabolism: 1, 1
- ATP-driven transport: 1, 3
- Raffinose Metabolism: 1, 1
- Alternate Carbon source: 1, 1
- Pentose and glucuronate interconversions: 1, 1
- PEP-dependent transporter: 1, 0
- Oxidoreduction of electron transfer metabolites: 1, 1
- FUM transport: 1, 0
- Sulfur Cysteine and methionine metabolism: 1, 0
- Lipopolysaccharide biosynthesis: 1, 1
- Cofactor and Prosthetic Group Metabolism: 1, 4
- Glycine, serine, alanine, and threonine metabolism: 1, 0
- Tryptophan metabolism: 1, 4
- Aminosugar metabolism: 1, 1

Biomass reaction Biomass reaction: 0.000215957 10-Formyltetrahydrofolate + 0.497466 L-Alanine + 0.000215957 S-Adenosyl-L-methionine + 0.286451 L-Arginine + 0.233442 L-Asparagine + 0.233442 L-Aspartate + 52.4155 ATP + 0.00504062 Calcium + 0.00504062 Chloride + 0.000557809 Coenzyme A + 9.68419e-05 Co2+ + 0.129292 CTP + 0.000686609 Cu2+ + 0.0886878 L-Cysteine + 0.0253397 DATP + 0.0261638 DCTP + 0.0261638 DGTP + 0.0253397 DTTP + 0.000215957 Flavin adenine dinucleotide oxidized + 0.00650293 Fe2+ + 0.00756142 Fe3+ + 0.254849 L-Glutamine + 0.254849 L-Glutamate + 0.59329 Glycine + 0.208303 GTP + 47.0666 H2O + 0.0917461 L-Histidine + 0.281354 L-Isoleucine + 0.189029 Potassium + 0.436303 L-Leucine + 0.332324 L-Lysine + 0.148832 L-Methionine + 0.00840103 Magnesium + 0.000215957 5,10-Methylenetetrahydrofolate + 0.000669178 Mn2+ + 9.68419e-05 Menaquinol 8 + 0.00177318 Nicotinamide adenine dinucleotide + 0.000432883 Nicotinamide adenine dinucleotide phosphate + 0.179414 L-Phenylalanine + 0.214074 L-Proline + 0.000215957 Pyridoxal 5'-phosphate + 0.000215957 Riboflavin + 0.208977 L-Serine + 0.004201 Sulfate + 0.000215957 5,6,7,8-Tetrahydrofolate + 0.000215957 Thiamine diphosphate + 0.245675 L-Threonine + 0.0550478 L-Tryptophan + 0.133541 L-Tyrosine + 0.0968419 Undecaprenyl-diphospho-N-acetylmuramoyl-(N-acetylglucosamine)-L-ala-D-glu-meso-2,6-diaminopimeloyl-D-ala-D-ala + 0.139553 UTP + 0.409798 L-Valine + 0.000330231 Zinc => 52.2462 ADP + 52.2462 H+ + 52.242 Phosphate + 0.749462 Diphosphate